Lactobacillus taiwanensis strain 601c (Tjmoutinho/Lactobacillus): Cysteine and methionine metabolism
Organism: Lactobacillus taiwanensis
4 reactions and 6 genes.
The model file names no subsystems; reactions are grouped by the subsystem or pathway that their identifiers have in BiGG, VMH, KEGG or MetaCyc, so a group may be only a fragment of its pathway.

1. Methylthioadenosine methylthioribohydrolase (rxn01021_c), EC 3.2.2.16, 3.2.2.9
   H2O + 5-Methylthioadenosine ⇌ Adenine + 5-Methylthio-D-ribose  (cytosol)
   Genes: 508451_._8_._peg_._276 and 508451_._8_._peg_._276

2. S-Adenosyl-L-homocysteine homocysteinylribohydrolase (rxn00143_c), EC 3.2.2.9
   H2O + S-Adenosyl-homocysteine ⇌ Adenine + S-Ribosylhomocysteine  (cytosol)
   Genes: 508451_._8_._peg_._276 and 508451_._8_._peg_._276

3. ATP:L-methionine S-adenosyltransferase (rxn00126_c), EC 2.5.1.6
   H2O + ATP + L-Methionine → Phosphate + PPi + S-Adenosyl-L-methionine + H+  (cytosol)
   Genes: 508451_._8_._peg_._1422

4. 3-Mercaptolactate:NAD+ oxidoreductase (rxn02228_c), EC 1.1.1.27
   NAD + 3-Mercaptolactate ⇌ NADH + H+ + Mercaptopyruvate  (cytosol)
   Genes: 508451_._8_._peg_._1123 or 508451_._8_._peg_._1514 or 508451_._8_._peg_._2020 or 508451_._8_._peg_._953

Genes: 508451_._8_._peg_._276, 508451_._8_._peg_._1422, 508451_._8_._peg_._1123, 508451_._8_._peg_._1514, 508451_._8_._peg_._2020, 508451_._8_._peg_._953